One subsystem of Model Exported from COBRA Toolbox (hongzhonglu/yeast_GEM_multi_omics_analysis), a genome-scale metabolic model of Saccharomyces cerevisiae S288C: 4 reactions and 3 genes.

- 3-aminopropanal + H2O + NAD → beta-alanine + 2 H+ + NADH in the cytoplasm. aldehyde dehydrogenase (3-aminopropanal, NAD), encoded by HFD1 [YMR110C] or ALD3 [YMR169C] or ALD2 [YMR170C].
- 2-oxoglutarate + beta-alanine ⇌ L-glutamate + 3-oxopropanoate in the cytoplasm. beta-alanine:2-oxoglutarate aminotransferase, no gene assigned. metabolites observed in metabolomics data (PR #156)
- CoA + NAD + 3-oxopropanoate → acetyl-CoA + CO2 + NADH in the cytoplasm. 3-Oxopropanoate:NAD+ oxidoreductase (decarboxylating, CoA-acetylating), no gene assigned. metabolites observed in metabolomics data (PR #156)
- CoA + NADP(+) + 3-oxopropanoate → acetyl-CoA + CO2 + NADPH in the cytoplasm. 3-Oxopropanoate:NADP+ oxidoreductase (decarboxylating, CoA-acetylating), no gene assigned. metabolites observed in metabolomics data (PR #156)

Genes: HFD1, ALD3, ALD2

Subsystem: Beta-alanine metabolism